SRR9206397.asm1 (Gibbons-Lab/2021_microbiome_course_data): Alanine and Aspartate Metabolism
Organism: an organism or community that the file does not name
9 reactions and 14 genes.
The model file names no subsystems; reactions are grouped by the subsystem or pathway that their identifiers have in BiGG, VMH, KEGG or MetaCyc, so a group may be only a fragment of its pathway.

reaction | equation | compartment | EC | gene rule | PMID
ALAR: Alanine racemase | L-Alanine <-> D-Alanine | cytosol | 5.1.1.1 | k141_12_77 or k141_133_178 | -
ALATA_L: L-alanine transaminase | 2-Oxoglutarate + L-Alanine <-> L-Glutamate + Pyruvate | cytosol | 2.6.1.2 | k141_136_49 or k141_33_99 or k141_49_65 | -
ASPTA: Aspartate transaminase | 2-Oxoglutarate + L-Aspartate <-> L-Glutamate + Oxaloacetate | cytosol | 2.6.1.1 | k141_117_69 or k141_136_49 or k141_33_99 or k141_49_65 or k141_52_152 | -
ASNNpp: L-asparaginase | L-Asparagine + H2O -> L-Aspartate + Ammonium | periplasm | 3.5.1.1, 3.5.1.38, 3.5.5.4 | k141_25_87 or k141_47_75 | -
ASNN: L-asparaginase | L-Asparagine + H2O -> L-Aspartate + Ammonium | cytosol | 3.5.1.1, 3.5.1.38, 3.5.5.4 | k141_111_27 or k141_25_87 or k141_47_75 | -
ASNS1: Asparagine synthase (glutamine-hydrolysing) | L-Aspartate + ATP + L-Glutamine + H2O -> AMP + L-Asparagine + L-Glutamate + H+ + Diphosphate | cytosol | 6.3.5.4 | k141_111_27 or k141_47_50 | -
ASNS2: Asparagine synthetase | L-Aspartate + ATP + Ammonium -> AMP + L-Asparagine + H+ + Diphosphate | cytosol | 6.3.1.1, 6.3.5.4 | k141_1_26 or k141_25_87 or k141_47_50 | -
ASPO1: L-aspartate oxidase | L-Aspartate + H2O + O2 -> Hydrogen peroxide + Ammonium + Oxaloacetate | cytosol | 1.4.3.16, 1.4.3.2 | k141_154_25 | -
ASPT: L-aspartase | L-Aspartate -> Fumarate + Ammonium | cytosol | 4.3.1.1 | k141_25_89 | -